NAD phosphorylation and dephosphorylation in an organism or community that the file does not name
Subsystem of GCA_025147485.1 (dienerlab/2026_strain_course), a genome-scale metabolic model of an organism or community that the file does not name. It holds 15 reactions and 5 genes.

1. ATP:NAD+ 2'-phosphotransferase (rxn00077_c0), EC 2.7.1.23
   ATP + NAD -> H+ + ADP + NADP  (cytosol)
   Genes: CP102263_1_171

2. NADPH:NAD+ oxidoreductase (B-specific) (rxn00083_c0), EC 7.1.1.1
   NAD + NADPH <-> NADH + NADP  (cytosol)

3. NADP+ 2'-phosphohydrolase (rxn00088_c0), EC 3.1.3.2, 3.1.3.1
   H2O + NADP -> Phosphate + NAD  (cytosol)
   Genes: CP102263_1_1892 or CP102263_1_504 or CP102263_1_821

4. Riboflavin-5-phosphate phosphohydrolase (acid optimum) (rxn00391_c0), EC 3.1.3.2, 3.1.3.1
   H2O + FMN -> Phosphate + Riboflavin  (cytosol)
   Genes: CP102263_1_1892 or CP102263_1_504 or CP102263_1_821

5. Glycerone phosphate phosphohydrolase (alkaline optimum) (rxn00743_c0), EC 3.1.3.2, 3.1.3.1
   H2O + Glycerone-phosphate -> Phosphate + Glycerone  (cytosol)
   Genes: CP102263_1_1892 or CP102263_1_3600 or CP102263_1_504 or CP102263_1_821

6. thiamin monophosphate phosphohydrolase (rxn01539_c0), EC 3.1.3.2, 3.1.3.1
   H2O + Thiamine phosphate -> Phosphate + Thiamin  (cytosol)
   Genes: CP102263_1_1892 or CP102263_1_3600 or CP102263_1_504 or CP102263_1_821

7. 4-Nitrophenyl phosphate phosphohydrolase (rxn02166_c0), EC 3.1.3.2, 3.1.3.1
   H2O + 4-Nitrophenyl phosphate -> Phosphate + PNP  (cytosol)
   Genes: CP102263_1_1892 or CP102263_1_3600 or CP102263_1_504 or CP102263_1_821

8. 2-Amino-4-hydroxy-6-(erythro-1,2,3-trihydroxypropyl) dihydropteridine triphosphate phosphohydrolase (alkaline optimum) (rxn03167_c0), EC 3.1.3.2, 3.1.3.1
   3 H2O + 7,8-Dihydroneopterin 3'-triphosphate -> 2 H+ + 3 Phosphate + Dihydroneopterin  (cytosol)
   Genes: CP102263_1_1892 or CP102263_1_3600 or CP102263_1_504 or CP102263_1_821

9. NAD(P) transhydrogenase (periplasm) (rxn09295_c0), EC 7.1.1.1
   NADH [cytosol] + NADP [cytosol] + 2 H+ [extracellular space] -> 2 H+ [cytosol] + NAD [cytosol] + NADPH [cytosol]

10. NAD kinase (GTP) (rxn10056_c0), EC 2.7.1.23
   NAD + GTP -> H+ + NADP + GDP  (cytosol)
   Genes: CP102263_1_171

11. NAD kinase (dATP) (rxn10057_c0), EC 2.7.1.23
   NAD + dATP -> H+ + NADP + dADP  (cytosol)
   Genes: CP102263_1_171

12. NAD kinase (dGTP) (rxn10058_c0), EC 2.7.1.23
   NAD + dGTP -> H+ + NADP + dGDP  (cytosol)
   Genes: CP102263_1_171

13. NAD kinase (dCTP) (rxn10059_c0), EC 2.7.1.23
   NAD + dCTP -> H+ + NADP + dCDP  (cytosol)
   Genes: CP102263_1_171

14. NAD kinase (dTTP) (rxn10060_c0), EC 2.7.1.23
   NAD + TTP -> H+ + NADP + dTDP  (cytosol)
   Genes: CP102263_1_171

15. alkaline phosphatase (rxn25123_c0), EC 3.1.3.2, 3.1.3.1
   H2O + ethylphosphate -> Phosphate + Ethanol  (cytosol)
   Genes: CP102263_1_1892 or CP102263_1_3600 or CP102263_1_504 or CP102263_1_821

Genes: CP102263_1_171, CP102263_1_1892, CP102263_1_504, CP102263_1_821, CP102263_1_3600